SRR9274607.asm1 (Gibbons-Lab/2021_microbiome_course_data): Threonine and Lysine Metabolism
Organism: an organism or community that the file does not name
16 reactions and 21 genes.
The model file names no subsystems; reactions are grouped by the subsystem or pathway that their identifiers have in BiGG, VMH, KEGG or MetaCyc, so a group may be only a fragment of its pathway.

1. Aspartate kinase (ASPK), EC 2.7.2.4
   L-Aspartate + ATP <=> 4-Phospho-L-aspartate + ADP  (cytosol)
   Genes: k141_1150_198 or k141_907_68
   Rhea 23776, 23777; KEGG R00480; MetaNetX MNXR96085

2. Aspartate-semialdehyde dehydrogenase (ASAD), EC 1.2.1.11
   L-Aspartate 4-semialdehyde + NADP+ + Phosphate <=> 4-Phospho-L-aspartate + H+ + NADPH  (cytosol)
   Genes: k141_257_11
   Rhea 24284, 24285; KEGG R02291; MetaNetX MNXR96039

3. L-allo-threonine dehydrogenase (ATHRDHr), EC 1.1.1.381
   L-Allo-threonine + NADP+ <=> L-2-Amino-3-oxobutanoate + H+ + NADPH  (cytosol)
   Genes: k141_1319_31
   Rhea 30055, 30056; KEGG R10851; MetaNetX MNXR96121

4. Homoserine dehydrogenase (NADPH) (HSDy), EC 1.1.1.3
   L-Homoserine + NADP+ <=> L-Aspartate 4-semialdehyde + H+ + NADPH  (cytosol)
   Genes: k141_907_68
   Rhea 15761, 15762; KEGG R01775; MetaNetX MNXR100734

5. Dihydrodipicolinate synthase (DHDPS)
   L-Aspartate 4-semialdehyde + Pyruvate => 2,3-Dihydrodipicolinate + 2 H2O + H+  (cytosol)
   Genes: k141_1552_36
   Rhea 14845, 14846; MetaNetX MNXR125801

6. Dihydrodipicolinate reductase (NADPH) (DHDPRy), EC 1.3.1.26
   2,3-Dihydrodipicolinate + H+ + NADPH => NADP+ + 2,3,4,5-Tetrahydrodipicolinate  (cytosol)
   Genes: k141_864_6
   MetaNetX MNXR134418

7. Tetrahydrodipicolinate succinylase (THDPS), EC 2.3.1.117
   H2O + Succinyl-CoA + 2,3,4,5-Tetrahydrodipicolinate => CoA + N-Succinyl-2-L-amino-6-oxoheptanedioate  (cytosol)
   Genes: k141_879_66
   Rhea 17325, 17326; KEGG R04365; MetaNetX MNXR104806

8. Succinyldiaminopimelate transaminase (SDPTA), EC 2.6.1.17
   2-Oxoglutarate + N-Succinyl-LL-2,6-diaminoheptanedioate <=> L-Glutamate + N-Succinyl-2-L-amino-6-oxoheptanedioate  (cytosol)
   Genes: k141_1342_33 or k141_1861_66 or k141_1988_13 or k141_864_79 or k141_907_80
   Rhea 11960, 11961; KEGG R04475; MetaNetX MNXR104301

9. Phospho-L-threonine phosphatase (periplasmic) (PTHRpp), EC 3.1.3
   H2O + L-Threonine O-3-phosphate => Phosphate + L-Threonine  (periplasm)
   Genes: k141_566_9
   Rhea 30579, 30580; MetaNetX MNXR103332

10. Succinyl-diaminopimelate desuccinylase (SDPDS), EC 3.5.1.18
   H2O + N-Succinyl-LL-2,6-diaminoheptanedioate => LL-2,6-Diaminoheptanedioate + Succinate  (cytosol)
   Genes: k141_844_100
   Rhea 22608, 22609; KEGG R02734; MetaNetX MNXR104300

11. Diaminopimelate epimerase (DAPE), EC 5.1.1.7
   LL-2,6-Diaminoheptanedioate <=> Meso-2,6-Diaminoheptanedioate  (cytosol)
   Genes: k141_2016_8
   Rhea 15393, 15394; KEGG R02735; MetaNetX MNXR97143

12. Diaminopimelate decarboxylase (DAPDC), EC 4.1.1.20
   Meso-2,6-Diaminoheptanedioate + H+ => CO2 + L-Lysine  (cytosol)
   Genes: k141_1150_199
   Rhea 15101, 15102; KEGG R00451; MetaNetX MNXR97141

13. Lysine decarboxylase (LYSDC), EC 4.1.1.18
   H+ + L-Lysine => 1,5-Diaminopentane + CO2  (cytosol)
   Genes: k141_564_44
   Rhea 22352, 22353; KEGG R00462; MetaNetX MNXR101256

14. L-allo-Threonine Aldolase (THRA2)
   L-Allo-threonine => Acetaldehyde + Glycine  (cytosol)
   Genes: k141_30_14 or k141_845_19

15. Threonine synthase (THRS), EC 4.2.3.1
   H2O + O-Phospho-L-homoserine => Phosphate + L-Threonine  (cytosol)
   Genes: k141_907_66
   Rhea 10840, 10841; KEGG R01466; MetaNetX MNXR104846

16. Threonine aldolase (THRA), EC 4.1.2.48, 4.1.2.5
   L-Threonine => Acetaldehyde + Glycine  (cytosol)
   Genes: k141_1150_46 or k141_30_14 or k141_845_19
   Rhea 19625, 19626; KEGG R00751; MetaNetX MNXR104833

Genes: k141_257_11, k141_1150_198, k141_907_68, k141_1319_31, k141_1150_199, k141_2016_8, k141_864_6, k141_1552_36, k141_564_44, k141_566_9, k141_844_100, k141_1342_33, k141_1861_66, k141_1988_13, k141_864_79, k141_907_80, k141_879_66, k141_1150_46, k141_30_14, k141_845_19, k141_907_66